2702.442 (emmamglass/bacterialvaginosis_interactions): Riboflavin metabolism
Organism: Gardnerella vaginalis
4 reactions and 3 genes.
The model file names no subsystems; reactions are grouped by the subsystem or pathway that their identifiers have in BiGG, VMH, KEGG or MetaCyc, so a group may be only a fragment of its pathway.
Gene identifiers with a prefix, such as clt:CM240_0372, appear to be sequence matches in KEGG and can belong to other species.

reaction | equation | compartment | EC | gene rule | PMID
5-amino-6-(5-phosphoribitylamino)uracil phosphatase | 5-Amino-6--5-phosphoribitylaminouracil + H2O => 4--1-D-Ribitylamino-5-aminouracil + Phosphate | cytosol | 3.1.3.-, 3.1.3.104 | clt:CM240_0372 | -
ATP:riboflavin 5'-phosphotransferase | Riboflavin + ATP <=> FMN + ADP | cytosol | 2.7.1.26 | gvg:HMPREF0421_20346 or sbr:SY1_23010 | -
ATP:FMN adenylyltransferase | ATP + FMN => FAD + PPi | cytosol | 2.7.7.2 | gvg:HMPREF0421_20346 or sbr:SY1_23010 | -
FAD nucleotidohydrolase | FAD + H2O => FMN + AMP + 2 H+ | cytosol | 3.6.1.18, 3.6.1.9 | - | -